A KEGG organism pathway
Organism: Variovorax sp. PAMC28562 (Prokaryotes > Bacteria > Betaproteobacteria > Variovorax)
Derived from the reference map by orthology, which does not show that the pathway is active here.

Reaction sequence 1:
1) Acetyl-CoA + Oxaloacetate <=> Citrate. Citrate + CoA <=> Acetyl-CoA + H2O + Oxaloacetate (R00351, EC 2.3.3.1). Catalysed by citrate synthase: gltA (H7F36_21645).
2) Citrate <=> Isocitrate. Citrate <=> cis-Aconitate + H2O (R01325, EC 4.2.1.3). Catalysed by aconitate hydratase 2 / 2-methylisocitrate dehydratase: H7F36_21595; aconitate hydratase A / 2-methylisocitrate dehydratase: H7F36_21560. Then: Isocitrate <=> cis-Aconitate + H2O (R01900, EC 4.2.1.3). Catalysed by aconitate hydratase 2 / 2-methylisocitrate dehydratase: H7F36_21595; aconitate hydratase A / 2-methylisocitrate dehydratase: H7F36_21560. Alternatively: Citrate <=> Isocitrate (R01324, EC 4.2.1.3). Catalysed by aconitate hydratase 2 / 2-methylisocitrate dehydratase: H7F36_21595; aconitate hydratase A / 2-methylisocitrate dehydratase: H7F36_21560.
3) Isocitrate => 2-Oxoglutarate. Isocitrate + NADP+ <=> Oxalosuccinate + NADPH + H+ (R01899, EC 1.1.1.42). Catalysed by isocitrate dehydrogenase: H7F36_11960. Then: Oxalosuccinate <=> 2-Oxoglutarate + CO2 (R00268, EC 1.1.1.42). Catalysed by isocitrate dehydrogenase: H7F36_11960. Alternatively: Isocitrate + NADP+ <=> 2-Oxoglutarate + CO2 + NADPH + H+ (R00267, EC 1.1.1.42). Catalysed by isocitrate dehydrogenase: H7F36_11960. Alternatively: Isocitrate + NAD+ <=> 2-Oxoglutarate + CO2 + NADH + H+ (R00709, EC 1.1.1.41). Catalysed by isocitrate dehydrogenase (NAD+): H7F36_10615.
4) 2-Oxoglutarate + Enzyme N6-(lipoyl)lysine => [Dihydrolipoyllysine-residue succinyltransferase] S-succinyldihydrolipoyllysine. 2-Oxoglutarate + Thiamin diphosphate <=> 3-Carboxy-1-hydroxypropyl-ThPP + CO2 (R00621, EC 1.2.4.2). Catalysed by 2-oxoglutarate dehydrogenase E1 component: H7F36_20275. Then: 3-Carboxy-1-hydroxypropyl-ThPP + Enzyme N6-(lipoyl)lysine <=> [Dihydrolipoyllysine-residue succinyltransferase] S-succinyldihydrolipoyllysine + Thiamin diphosphate (R03316, EC 1.2.4.2). Catalysed by 2-oxoglutarate dehydrogenase E1 component: H7F36_20275. Alternatively: 2-Oxoglutarate + Enzyme N6-(lipoyl)lysine <=> [Dihydrolipoyllysine-residue succinyltransferase] S-succinyldihydrolipoyllysine + CO2 (R01700, EC 1.2.4.2). Catalysed by 2-oxoglutarate dehydrogenase E1 component: H7F36_20275.
5) [Dihydrolipoyllysine-residue succinyltransferase] S-succinyldihydrolipoyllysine <=> Succinyl-CoA + Enzyme N6-(dihydrolipoyl)lysine. Succinyl-CoA + Enzyme N6-(dihydrolipoyl)lysine <=> CoA + [Dihydrolipoyllysine-residue succinyltransferase] S-succinyldihydrolipoyllysine (R02570, EC 2.3.1.61). Catalysed by 2-oxoglutarate dehydrogenase E2 component (dihydrolipoamide succinyltransferase): odhB (H7F36_20270).
6) Enzyme N6-(dihydrolipoyl)lysine <=> Enzyme N6-(lipoyl)lysine. Enzyme N6-(dihydrolipoyl)lysine + NAD+ <=> Enzyme N6-(lipoyl)lysine + NADH + H+ (R07618, EC 1.8.1.4). Catalysed by dihydrolipoyl dehydrogenase: lpdA (H7F36_20265), lpdA (H7F36_20325).
7) Succinyl-CoA <=> Succinate. ATP + Succinate + CoA <=> ADP + Orthophosphate + Succinyl-CoA (R00405, EC 6.2.1.5). Catalysed by succinyl-CoA synthetase alpha subunit: sucD (H7F36_05010); succinyl-CoA synthetase beta subunit: sucC (H7F36_05015).
8) Succinate <=> Fumarate. Quinone + Succinate <=> Hydroquinone + Fumarate (R02164, EC 1.3.5.1). Catalysed by succinate dehydrogenase flavoprotein subunit: H7F36_21630; succinate dehydrogenase iron-sulfur subunit: H7F36_21635; succinate dehydrogenase cytochrome b subunit: sdhC (H7F36_21620); succinate dehydrogenase membrane anchor subunit: sdhD (H7F36_21625).
9) Fumarate <=> (S)-Malate. (S)-Malate <=> Fumarate + H2O (R01082, EC 4.2.1.2). Catalysed by fumarate hydratase, class I: H7F36_19125; fumarate hydratase, class II: fumC (H7F36_19115).
10) (S)-Malate <=> Oxaloacetate. (S)-Malate + NAD+ <=> Oxaloacetate + NADH + H+ (R00342, EC 1.1.1.37). Catalysed by malate dehydrogenase: H7F36_21610.

Reaction sequence 2:
1) Pyruvate + Thiamin diphosphate => 2-(alpha-Hydroxyethyl)thiamine diphosphate. Pyruvate + Thiamin diphosphate <=> 2-(alpha-Hydroxyethyl)thiamine diphosphate + CO2 (R00014, EC 1.2.4.1). Catalysed by pyruvate dehydrogenase E1 component: mdeB (H7F36_04755), aceE (H7F36_20340).
2) 2-(alpha-Hydroxyethyl)thiamine diphosphate + Enzyme N6-(lipoyl)lysine <=> [Dihydrolipoyllysine-residue acetyltransferase] S-acetyldihydrolipoyllysine + Thiamin diphosphate (R03270, EC 1.2.4.1). Catalysed by pyruvate dehydrogenase E1 component: mdeB, aceE.
3) [Dihydrolipoyllysine-residue acetyltransferase] S-acetyldihydrolipoyllysine <=> Acetyl-CoA + Enzyme N6-(dihydrolipoyl)lysine. Acetyl-CoA + Enzyme N6-(dihydrolipoyl)lysine <=> CoA + [Dihydrolipoyllysine-residue acetyltransferase] S-acetyldihydrolipoyllysine (R02569, EC 2.3.1.12). Catalysed by pyruvate dehydrogenase E2 component (dihydrolipoyllysine-residue acetyltransferase): aceF (H7F36_20335).
  Alternative to steps 1-3: Pyruvate => Acetyl-CoA. Pyruvate + CoA + NAD+ <=> Acetyl-CoA + CO2 + NADH + H+ (R00209, EC 1.2.1.104). Catalysed by pyruvate dehydrogenase E1 component: mdeB, aceE; dihydrolipoyl dehydrogenase: lpdA; pyruvate dehydrogenase E2 component (dihydrolipoyllysine-residue acetyltransferase): aceF.
4) Enzyme N6-(dihydrolipoyl)lysine <=> Enzyme N6-(lipoyl)lysine. Reaction R07618 (lpdA), as in step 6 of reaction sequence 1.

Further reactions:
  Oxaloacetate => Phosphoenolpyruvate. GTP + Oxaloacetate <=> GDP + Phosphoenolpyruvate + CO2 (R00431, EC 4.1.1.32). Catalysed by phosphoenolpyruvate carboxykinase (GTP): H7F36_06155.
  Oxaloacetate => Phosphoenolpyruvate. ITP + Oxaloacetate <=> IDP + Phosphoenolpyruvate + CO2 (R00726, EC 4.1.1.32). Catalysed by phosphoenolpyruvate carboxykinase (GTP): H7F36_06155.

This pathway is Citrate cycle (TCA cycle) - Variovorax sp. PAMC28562.
KEGG pathway vax00020
Class: Metabolism > Carbohydrate metabolism

The citrate cycle (TCA cycle, Krebs cycle) is an important aerobic pathway for the final steps of the oxidation of carbohydrates and fatty acids. The cycle starts with acetyl-CoA, the activated form of acetate, derived from glycolysis and pyruvate oxidation for carbohydrates and from beta oxidation of fatty acids. The two-carbon acetyl group in acetyl-CoA is transferred to the four-carbon compound of oxaloacetate to form the six-carbon compound of citrate. In a series of reactions two carbons in citrate are oxidized to CO2 and the reaction pathway supplies NADH for use in the oxidative phosphorylation and other metabolic processes. The pathway also supplies important precursor metabolites including 2-oxoglutarate. At the end of the cycle the remaining four-carbon part is transformed back to oxaloacetate. According to the genome sequence data, many organisms seem to lack genes for the full cycle, but contain genes for specific segments.

Modules complete in this genome:
  Citrate cycle, first carbon oxidation, oxaloacetate => 2-oxoglutarate (M00010)
  Citrate cycle, second carbon oxidation, 2-oxoglutarate => oxaloacetate (M00011)
  Gluconeogenesis, oxaloacetate => fructose-6P (M00003)
  Citrate cycle (TCA cycle, Krebs cycle) (M00009)
  Pyruvate oxidation, pyruvate => acetyl-CoA (M00307)
